# Cardiolipin Biosynthesis CL(18:1(9Z)/16:0/18:1(9Z)/22:5(4Z,7Z,10Z,13Z,16Z)) (SMP0070794, PW071810)

Organism: Mus musculus
Category: Metabolite Pathway / Metabolic
Propagated by homology from SMP0028898

## Summary
Cardiolipin (CL) is an important component of the inner mitochondrial membrane where it constitutes about 20% of the total lipid composition. It is essential for the optimal function of numerous enzymes that are involved in mitochondrial energy metabolism (Wikipedia). Cardiolipin biosynthesis occurs mainly in the mitochondria, but there also exists an alternative synthesis route for CDP-diacylglycerol that takes place in the endoplasmic reticulum. This second route may supplement this pathway. All membrane-localized enzymes are coloured dark green in the image. First, dihydroxyacetone phosphate (or glycerone phosphate) from glycolysis is used by the cytosolic enzyme glycerol-3-phosphate dehydrogenase [NAD(+)] to synthesize sn-glycerol 3-phosphate. Second, the mitochondrial outer membrane enzyme glycerol-3-phosphate acyltransferase esterifies an acyl-group to the sn-1 position of sn-glycerol 3-phosphate to form 1-acyl-sn-glycerol 3-phosphate (lysophosphatidic acid or LPA). Third, the enzyme 1-acyl-sn-glycerol-3-phosphate acyltransferase converts LPA into phosphatidic acid (PA or 1,2-diacyl-sn-glycerol 3-phosphate) by esterifying an acyl-group to the sn-2 position of the glycerol backbone. PA is then transferred to the inner mitochondrial membrane to continue cardiolipin synthesis. Fourth, magnesium-dependent phosphatidate cytidylyltransferase catalyzes the conversion of PA into CDP-diacylglycerol. Fifth, CDP-diacylglycerol--glycerol-3-phosphate 3-phosphatidyltransferase synthesizes phosphatidylglycerophosphate (PGP). Sixth, phosphatidylglycerophosphatase and protein-tyrosine phosphatase dephosphorylates PGP to form phosphatidylglycerol (PG). Last, cardiolipin synthase catalyzes the synthesis of cardiolipin by transferring a phosphatidyl group from a second CDP-diacylglycerol to PG. It requires a divalent metal cation cofactor.

## Reactions and transport
1. NADH + Dihydroxyacetone phosphate + Hydrogen Ion => NAD + Glycerol 3-phosphate; catalyst: Glycerol-3-phosphate dehydrogenase [NAD(+)], cytoplasmic (Gpd1)
2. Oleoyl-CoA + Glycerol 3-phosphate => Coenzyme A + LPA(18:1(9Z)/0:0); catalyst: Glycerol-3-phosphate acyltransferase 1, mitochondrial (Gpam)
3. LPA(18:1(9Z)/0:0) + Palmityl-CoA => Coenzyme A + PA(18:1(9Z)/16:0); catalyst: 1-acyl-sn-glycerol-3-phosphate acyltransferase epsilon (Agpat5)
4. Transport: PA(18:1(9Z)/16:0) [Mitochondrial Outer Membrane] => PA(18:1(9Z)/16:0) [Mitochondrial Inner Membrane]
5. PA(18:1(9Z)/16:0) + Cytidine triphosphate => CDP-DG(18:1(9Z)/16:0) + Pyrophosphate; catalyst: Phosphatidate cytidylyltransferase 2 (Cds2); EC 2.7.7.41
6. CDP-DG(18:1(9Z)/16:0) + Glycerol 3-phosphate => Cytidine monophosphate + PGP(18:1(9Z)/16:0); catalyst: CDP-diacylglycerol--glycerol-3-phosphate 3-phosphatidyltransferase, mitochondrial (Pgs1); EC 2.7.8.5
7. PGP(18:1(9Z)/16:0) + Water => PG(18:1(9Z)/16:0) + Phosphate; catalyst: Phosphatidylglycerophosphatase and protein-tyrosine phosphatase 1 (Ptpmt1)
8. CDP-DG(18:1(9Z)/22:5(4Z,7Z,10Z,13Z,16Z)) + PG(18:1(9Z)/16:0) => CL(18:1(9Z)/16:0/18:1(9Z)/22:5(4Z,7Z,10Z,13Z,16Z)) + Cytidine monophosphate; catalyst: Cardiolipin synthase (CMP-forming) (Crls1)

## Linked pathways
Glycolysis via Dihydroxyacetone phosphate

## Proteins
Glycerol-3-phosphate acyltransferase 1, mitochondrial (Gpam, Q61586); Phosphatidylglycerophosphatase and protein-tyrosine phosphatase 1 (Ptpmt1, Q66GT5); CDP-diacylglycerol--glycerol-3-phosphate 3-phosphatidyltransferase, mitochondrial (Pgs1, Q8BHF7); Phosphatidate cytidylyltransferase 2 (Cds2, Q99L43); 1-acyl-sn-glycerol-3-phosphate acyltransferase epsilon (Agpat5, Q9D1E8); Cardiolipin synthase (CMP-forming) (Crls1, Q80ZM8); Glycerol-3-phosphate dehydrogenase [NAD(+)], cytoplasmic (Gpd1, P13707)

## Metabolites
CDP-DG(18:1(9Z)/16:0); CDP-DG(18:1(9Z)/22:5(4Z,7Z,10Z,13Z,16Z)); CL(18:1(9Z)/16:0/18:1(9Z)/22:5(4Z,7Z,10Z,13Z,16Z)); Coenzyme A; Cytidine monophosphate; Cytidine triphosphate; Dihydroxyacetone phosphate; Glycerol 3-phosphate; Hydrogen Ion; LPA(18:1(9Z)/0:0); NAD; NADH; Oleoyl-CoA; PA(18:1(9Z)/16:0); PG(18:1(9Z)/16:0); PGP(18:1(9Z)/16:0); Palmityl-CoA; Phosphate; Pyrophosphate; Water

## References
PMID 22409430